One subsystem of AGORA2 Escherichia coli KTE69, a genome-scale metabolic model of Escherichia coli KTE69, version 2.01: 14 reactions and 18 genes.

1. ATP:2-deoxy-5-hydroxymethylcytidine-5-diphosphate phosphotransferase
   2-Deoxy-5-hydroxymethylcytidine-5-diphosphate + ATP ⇌ 2-Deoxy-5-hydroxymethylcytidine-5-triphosphate + ADP  (cytosol)
   Genes: WP_000963841.1

2. dCTP aminohydrolase (dUMP-forming)
   dCTP + 2 H2O → dUMP + Ammonium + Diphosphate  (cytosol)
   Genes: A1UA_RS11785 or WP_000553553.1
   MetaNetX MNXR93919

3. 5-Nucleotidase (dUMP), EC 3.1.3.5, 3.1.3.89
   dUMP + H2O → Deoxyuridine + phosphate  (cytosol)
   Genes: (A1UA_RS02355 or A1UA_RS21010) or A1UA_RS08980
   Rhea 29358; KEGG R02102; MetaNetX MNXR102028

4. Dihydropyrimidinase (5, 6-Dihydrouracil), EC 3.5.2.2
   5,6-dihydrouracil + H2O → N-carbamoyl-beta-alaninate + H+  (cytosol)
   Genes: A1UA_RS19910 or A1UA_RS01000
   Rhea 16124; KEGG R02269; MetaNetX MNXR97432

5. Dihydropyrimidinase (Dihydrothymine), EC 3.5.2.2
   5,6-dihydrothymine + H2O → 3-Ureidoisobutyrate + H+  (cytosol)
   Genes: A1UA_RS19910 or A1UA_RS01000
   MetaNetX MNXR97433

6. DUTP Diphosphatase, EC 3.6.1.-, 3.6.1.23, 3.6.1.9
   dUTP + H2O → dUMP + H+ + Diphosphate  (cytosol)
   Genes: (WP_000976070.1 or A1UA_RS03995) or (WP_001301859.1 or WP_001305111.1 or A1UA_RS06950)
   Rhea 10251; KEGG R02100; MetaNetX MNXR97822

7. 5-Nucleotidase (UMP), EC 3.1.3.5
   H2O + UMP → phosphate + Uridine  (cytosol)
   Genes: A1UA_RS02355 or A1UA_RS21010
   Rhea 29362; KEGG R00963; MetaNetX MNXR102032

8. Pyrimidine-Nucleoside Phosphorylase (Uracil), EC 2.4.2.2, 2.4.2.3
   phosphate + Uridine ⇌ alpha-D-Ribose 1-phosphate + uracil  (cytosol)
   Genes: WP_000045178.1 or A1UA_RS02920
   Rhea 24391; KEGG R01876; MetaNetX MNXR103377

9. 5-Nucleotidase (dCMP), EC 3.1.3.5, 3.1.3.89
   dCMP + H2O → Deoxycytidine + phosphate  (cytosol)
   Genes: A1UA_RS21010 or A1UA_RS02355
   Rhea 29366; KEGG R01664; MetaNetX MNXR102033

10. Deoxycytidine Deaminase, EC 3.5.4.5
   Deoxycytidine + H2O + H+ → Deoxyuridine + Ammonium  (cytosol)
   Genes: (A1UA_RS11785 or WP_000553553.1) or A1UA_RS20765
   Rhea 13436; KEGG R02485; MetaNetX MNXR97207

11. 5-Nucleotidase (CMP), EC 3.1.3.5, 3.1.3.91
   CMP + H2O → Cytidine + phosphate  (cytosol)
   Genes: A1UA_RS02355 or A1UA_RS21010
   Rhea 29370; KEGG R00511; MetaNetX MNXR102034

12. Cytidine Deaminase, EC 3.5.4.5
   Cytidine + H2O + H+ → Ammonium + Uridine  (cytosol)
   Genes: (WP_000553553.1 or A1UA_RS11785) or A1UA_RS20765
   Rhea 16072; KEGG R01878; MetaNetX MNXR97039

13. 5-Nucleotidase (dTMP), EC 3.1.3.35, 3.1.3.5, 3.1.3.89
   dTMP + H2O → phosphate + Thymidine  (cytosol)
   Genes: A1UA_RS21010 or A1UA_RS02355
   Rhea 11083; KEGG R01569; MetaNetX MNXR102035

14. Thymidine Phosphorylase, EC 2.4.2.2, 2.4.2.4
   phosphate + Thymidine ⇌ 2-Deoxy-D-ribose 1-phosphate + Thymine  (cytosol)
   Genes: WP_001552365.1 or A1UA_RS24130
   KEGG R01570; MetaNetX MNXR104887

Genes: WP_000963841.1, WP_000553553.1, A1UA_RS11785, A1UA_RS20765, A1UA_RS19910, A1UA_RS01000, WP_000976070.1, A1UA_RS03995, WP_001301859.1, WP_001305111.1, A1UA_RS06950, A1UA_RS02355, A1UA_RS21010, A1UA_RS08980, WP_000045178.1, A1UA_RS02920, WP_001552365.1, A1UA_RS24130

Subsystem: Pyrimidine catabolism